One subsystem of 1685.0 (lanl/friendlyNets), a genome-scale metabolic model of Bifidobacterium breve: 21 reactions and 21 genes.
The model file names no subsystems; reactions are grouped by the subsystem or pathway that their identifiers have in BiGG, VMH, KEGG or MetaCyc, so a group may be only a fragment of its pathway.

1. ATP:L-aspartate 4-phosphotransferase, EC 2.7.2.4
   ATP + L-Aspartate ⇌ 4-Phospho-L-aspartate + ADP  (cytosol)
   Genes: WP_042993959.1 or WP_025341522.1

2. L-Aspartate-4-semialdehyde:NADP+ oxidoreductase (phosphorylating), EC 1.2.1.11
   NADPH + H+ + 4-Phospho-L-aspartate → NADP + Phosphate + L-Aspartate4-semialdehyde  (cytosol)
   Genes: WP_014483315.1

3. L-Homoserine:NAD+ oxidoreductase, EC 1.1.1.3
   L-Homoserine + NAD ⇌ NADH + H+ + L-Aspartate4-semialdehyde  (cytosol)
   Genes: WP_025222186.1

4. L-Homoserine:NADP+ oxidoreductase, EC 1.1.1.3
   NADP + L-Homoserine ⇌ NADPH + H+ + L-Aspartate4-semialdehyde  (cytosol)
   Genes: WP_025222186.1

5. ATP:(R)-glycerate 3-phosphotransferase, EC 2.7.1.31
   Glycerate + ATP → 3-Phosphoglycerate + ADP + H+  (cytosol)
   Genes: WP_003828049.1 or WP_042994042.1

6. 3-Phospho-D-glycerate:NAD+ 2-oxidoreductase, EC 1.1.1.95
   NAD + 3-Phosphoglycerate ⇌ 3-Phosphonooxypyruvate + NADH + H+  (cytosol)
   Genes: WP_003830440.1 or WP_165476634.1

7. 3-Phosphoserine:2-oxoglutarate aminotransferase, EC 2.6.1.52
   2-Oxoglutarate + phosphoserine ⇌ L-Glutamate + 3-Phosphonooxypyruvate  (cytosol)
   Genes: WP_042994311.1

8. ATP:L-homoserine O-phosphotransferase, EC 2.7.1.39
   ATP + L-Homoserine → O-Phospho-L-homoserine + ADP + H+  (cytosol)
   Genes: WP_003829750.1

9. O-phospho-L-homoserine phosphate-lyase (adding water;L-threonine-forming), EC 4.2.3.1, 4.2.99.2
   H2O + O-Phospho-L-homoserine → Phosphate + L-Threonine  (cytosol)
   Genes: WP_074525379.1

10. L-threonine ammonia-lyase (2-oxobutanoate-forming), EC 4.3.1.19
   L-Threonine → 2-Oxobutyrate + NH3  (cytosol)
   Genes: WP_003827787.1

11. L-threonine acetaldehyde-lyase (glycine-forming), EC 4.1.2.5
   L-Threonine ⇌ Glycine + Acetaldehyde  (cytosol)
   Genes: WP_042994183.1

12. L-Allothreonine acetaldehyde-lyase, EC 4.1.2.48, 4.1.2.49, 4.1.2.5
   L-Allothreonine ⇌ Glycine + Acetaldehyde  (cytosol)
   Genes: WP_042994183.1

13. Succinyl-CoA:glycine C-succinyl-transferase(decarboxylating), EC 2.3.1.37
   Glycine + H+ + Succinyl-CoA → CoA + CO2 + 5-Aminolevulinate  (cytosol)

14. O-phospho-L-serine phosphohydrolase, EC 3.1.3.3
   phosphoserine + H2O → Phosphate + L-Serine  (cytosol)
   Genes: WP_021649096.1

15. L-serine ammonia-lyase, EC 4.2.1.13, 4.3.1.17, 4.3.1.19
   L-Serine → Pyruvate + NH3  (cytosol)
   Genes: (WP_014483903.1 and WP_014483903.1) or WP_003827787.1

16. L-serine hydro-lyase [adding 1-C-(indol-3-yl)glycerol 3-phosphate; L-tryptophan and glyceraldehyde-3-phosphate-forming], EC 4.2.1.20
   L-Serine + Indoleglycerol phosphate → H2O + L-Tryptophan + Glyceraldehyde3-phosphate  (cytosol)
   Genes: WP_042994081.1 and WP_007054259.1

17. L-serine hydro-lyase (adding homocysteine; L-cystathionine-forming), EC 4.2.1.22
   L-Serine + Homocysteine → H2O + (2R)-2-azaniumyl-4-{[(2R)-2-azaniumyl-2-carboxylatoethyl]sulfanyl}butanoate  (cytosol)

18. S-aminomethyldihydrolipoylprotein:(6S)-tetrahydrofolate aminomethyltransferase (ammonia-forming), EC 2.1.2.10
   S-Aminomethyldihydrolipoylprotein + Tetrahydrofolate → NH3 + 5-10-Methylenetetrahydrofolate + Dihydrolipolprotein  (cytosol)
   Genes: WP_003828399.1

19. dihydrolipoylprotein:NAD+ oxidoreductase, EC 1.8.1.4
   Dihydrolipolprotein + NAD ⇌ Lipoylprotein + NADH + H+  (cytosol)
   Genes: WP_042994158.1

20. L-cystathionine cysteine-lyase (deaminating; 2-oxobutanoate-forming), EC 4.4.1.1
   H2O + Cystathionine → NH3 + L-Cysteine + 2-Oxobutyrate  (cytosol)
   Genes: WP_003828706.1

21. choline dehydrogenase, EC 1.1.1.1
   NAD + Choline ⇌ Betaine aldehyde + NADH + H+  (cytosol)
   Genes: WP_016462584.1

Genes: WP_014483903.1, WP_003827787.1, WP_042994158.1, WP_042993959.1, WP_025341522.1, WP_003828049.1, WP_042994042.1, WP_025222186.1, WP_014483315.1, WP_003829750.1, WP_021649096.1, WP_074525379.1, WP_003830440.1, WP_165476634.1, WP_003828399.1, WP_003828706.1, WP_042994183.1, WP_016462584.1, WP_042994081.1, WP_007054259.1, WP_042994311.1

Subsystem: Glycine, serine and threonine metabolism